Path2Models BMID000000140867: Polyketide sugar unit biosynthesis
Organism: Gluconobacter oxydans (strain 621H)
4 reactions and 8 genes.
The model assigns no subsystems; reactions are grouped by the KEGG pathway of their KEGG reaction, so a group may be only a fragment of its pathway. Arrows are two-way because the pipeline did not curate directions.

reaction | equation | compartment | EC | gene rule | PMID
dTDP-6-deoxy-L-talose:NADP+ 4-oxidoreductase | H(+) + dTDP-4-dehydro-6-deoxy-L-mannose(2-) + NADPH <=> NADP(+) + dTDP-6-deoxy-beta-L-mannose | intracellular | 1.1.1.133, 1.1.1.134 | GOX1050 or MetaCyc_GHB3_1048_MONOMER | -
dTDP-4-dehydro-6-deoxy-D-glucose 3,5-epimerase | dTDP-4-dehydro-6-deoxy-L-mannose(2-) <=> dTDP-4-dehydro-6-deoxy-alpha-D-glucose | intracellular | 5.1.3.13 | GOX1051 or MetaCyc_GHB3_1049_MONOMER | -
dTDPglucose 4,6-hydro-lyase | H2O + dTDP-4-dehydro-6-deoxy-alpha-D-glucose <=> dTDP-alpha-D-glucose | intracellular | 4.2.1.46 | GOX1053 or MetaCyc_GHB3_1051_MONOMER | -
dTTP:alpha-D-glucose-1-phosphate thymidylyltransferase | H(+) + diphosphate(3-) + dTDP-alpha-D-glucose <=> H(+) + dTTP(3-) + alpha-D-glucose 1-phosphate(2-) | intracellular | 2.7.7.24, 2.7.7.33 | GOX1052 or MetaCyc_GHB3_1050_MONOMER | -

Genes: GOX1050, MetaCyc_GHB3_1048_MONOMER, GOX1051, MetaCyc_GHB3_1049_MONOMER, GOX1053, MetaCyc_GHB3_1051_MONOMER, GOX1052, MetaCyc_GHB3_1050_MONOMER